# De Novo Triacylglycerol Biosynthesis TG(8:0/22:0/21:0) (PW160229)

Organism: Bos taurus
Category: Metabolic
Propagated by homology from PW027557

## Summary
A triglyceride (TG, triacylglycerol, TAG, or triacylglyceride) is an ester derived from glycerol and three fatty acids. Triglycerides are the main constituents of body fat in humans and other animals, as well as vegetable fat. They are also present in the blood to enable the bidirectional transference of adipose fat and blood glucose from the liver, and are a major component of human skin oils. (Wikipedia) De novo biosynthesis of triglycerides is also known as the phosphatidic acid pathway, and it is mainly associated with the liver and adipose tissue. All membrane-localized enzymes are coloured dark green in the image. First, dihydroxyacetone phosphate (or glycerone phosphate) from glycolysis is used by the cytosolic enzyme glycerol-3-phosphate dehydrogenase [NAD(+)] to synthesize sn-glycerol 3-phosphate. Second, the mitochondrial outer membrane enzyme glycerol-3-phosphate acyltransferase esterifies an acyl-group to the sn-1 position of sn-glycerol 3-phosphate to form 1-acyl-sn-glycerol 3-phosphate (lysophosphatidic acid or LPA). The next three steps are localized to the endoplasmic reticulum membrane. The enzyme 1-acyl-sn-glycerol-3-phosphate acyltransferase converts LPA into phosphatidic acid (1,2-diacyl-sn-glycerol 3-phosphate) by esterifying an acyl-group to the sn-2 position of the glycerol backbone. Next, magnesium-dependent phosphatidate phosphatase catalyzes the conversion of phosphatidic acid into diacylglycerol. Last, the enzyme diacylglycerol O-acyltransferase synthesizes triacylglycerol from diacylglycerol and a fatty acyl-CoA.

## Reactions among these elements
1. Dihydroxyacetone phosphate + NADH => Glycerol 3-phosphate + NAD; catalysed by Glycerol-3-phosphate dehydrogenase [NAD(+)], cytoplasmic (GPD1)
2. Octanoyl-CoA + Glycerol 3-phosphate => Coenzyme A + LysoPA(8:0/0:0); catalysed by Glycerol-3-phosphate acyltransferase (GNPAT)
3. LysoPA(8:0/0:0) + Docosanoyl-CoA => Coenzyme A + PA(8:0/22:0); catalysed by 1-Acyl-sn-glycerol-3-phosphate acyltransferase
4. PA(8:0/22:0) + Water => DG(8:0/22:0/0:0) + Phosphate; catalysed by Phosphatidate phosphatase
5. DG(8:0/22:0/0:0) + Heneicosanoyl-CoA => TG(8:0/22:0/21:0) + Coenzyme A; catalysed by Diacylglycerol O-acyltransferase

## Proteins
Glycerol-3-phosphate dehydrogenase [NAD(+)], cytoplasmic (GPD1, Q5EA88)

## Metabolites
Coenzyme A; DG(8:0/22:0/0:0); Dihydroxyacetone phosphate; Docosanoyl-CoA; Glycerol 3-phosphate; Heneicosanoyl-CoA; Hydrogen Ion; LysoPA(8:0/0:0); NAD; NADH; Octanoyl-CoA; PA(8:0/22:0); Phosphate; TG(8:0/22:0/21:0); Water